One subsystem of EMBL GEMs Clostridium innocuum 2959, a genome-scale metabolic model of Clostridium innocuum 2959: 9 reactions and 16 genes.
The model file names no subsystems; reactions are grouped by the subsystem or pathway that their identifiers have in BiGG, VMH, KEGG or MetaCyc, so a group may be only a fragment of its pathway.

reaction | equation | compartment | EC | gene rule | PMID
Alanine racemase | L-Alanine <=> D-Alanine | cytosol | 5.1.1.1 | WP_002605815.1 or WP_002610088.1 or WP_081616013.1 | -
L-alanine transaminase | 2-Oxoglutarate + L-Alanine <=> L-Glutamate + Pyruvate | cytosol | 2.6.1.2 | WP_002607039.1 or WP_002608182.1 | -
Aspartate transaminase | 2-Oxoglutarate + L-Aspartate <=> L-Glutamate + Oxaloacetate | cytosol | 2.6.1.1 | WP_002606738.1 or WP_002607470.1 or WP_002608182.1 or WP_002608778.1 | -
E L-alanine-alpha-keto acid aminotransferase | L-Alanine + Oxaloacetate <=> L-Aspartate + Pyruvate | cytosol | 2.6.1.12 | WP_002608366.1 | -
Asparagine synthase (glutamine-hydrolysing) | L-Aspartate + ATP + L-Glutamine + H2O => AMP + L-Asparagine + L-Glutamate + H+ + Diphosphate | cytosol | 6.3.5.4 | WP_002608035.1 or WP_002608858.1 | -
L-asparaginase | L-Asparagine + H2O => L-Aspartate + Ammonium | cytosol | 3.5.1.38 | WP_002607061.1 or WP_002608315.1 | -
Asparagine synthetase | L-Aspartate + ATP + Ammonium => AMP + L-Asparagine + H+ + Diphosphate | cytosol | 6.3.1.1 | WP_002608594.1 | -
L-aspartate oxidase | L-Aspartate + H2O + O2 => Hydrogen peroxide + Ammonium + Oxaloacetate | cytosol | 1.4.3.2 | WP_002606839.1 | -
L-aspartase | L-Aspartate => Fumarate + Ammonium | cytosol | 4.3.1.1 | WP_002608847.1 | -

Genes: WP_002605815.1, WP_002610088.1, WP_081616013.1, WP_002607039.1, WP_002608182.1, WP_002607061.1, WP_002608315.1, WP_002608035.1, WP_002608858.1, WP_002608594.1, WP_002606839.1, WP_002608847.1, WP_002606738.1, WP_002607470.1, WP_002608778.1, WP_002608366.1

Subsystem: Alanine and Aspartate Metabolism